Prokaryote_Universal (emmamglass/reconstructor): 2-deoxy-D-glucose 6-phosphate degradation
Organism: an organism or community that the file does not name
4 reactions.
The model file names no subsystems; reactions are grouped by the subsystem or pathway that their identifiers have in BiGG, VMH, KEGG or MetaCyc, so a group may be only a fragment of its pathway.

1. 2-Deoxy-D-glucose 6-phosphate phosphohydrolase (rxn01883_c), EC 3.1.3.68
   H2O + 2-Deoxy-D-glucose 6-phosphate => Phosphate + 2-Deoxy-D-glucose  (cytosol)

2. rxn41535_c, EC 1.1.3.-
   O2 + 2-Deoxy-D-glucose => H2O2 + 2-deoxy-D-glucono-1,5-lactone  (cytosol)

3. rxn42785_c
   H2O + 2-deoxy-D-glucono-1,5-lactone <=> H+ + 2-Deoxy-D-gluconate  (cytosol)

4. 2-deoxy-D-gluconate 3-dehydrogenase (rxn02842_c), EC 1.1.1.125
   NAD + 2-Deoxy-D-gluconate <=> NADH + H+ + 3-Dehydro-2-deoxy-D-gluconate  (cytosol)